Model Exported from COBRA Toolbox (emilpaulitz/PCM): MetaCyc:TCA cycle variation V (plant)
Organism: an organism or community that the file does not name
4 reactions and 10 genes.

1. (S)-malate:NAD+ oxidoreductase (R00342), EC 1.1.1.37
   NAD+ + Malate <-> NADH + Oxaloacetate + H+, proton  (chloroplast)
   Genes: LOC4327423

2. acetyl-CoA:oxaloacetate C-acetyltransferase (thioester-hydrolysing) (R00351), EC 2.3.3.1, 2.3.3.3, 2.3.3.5, 2.3.3.16
   H2O, water + [FA0705] CoA 2:0 [Acetyl coenzyme A] + Oxaloacetate -> CoA + H+, proton + Citrate  (chloroplast)
   Genes: lcl_NC_029257.1_prot_XP_015627140.1_972 or lcl_NC_029266.1_prot_XP_015618050.1_1718

3. citrate hydro-lyase (cis-aconitate-forming) (R01325), EC 4.2.1.3
   Citrate <-> H2O, water + cis-Aconitate  (chloroplast)
   Genes: LOC4331547 or LOC9270306 or lcl_NC_029258.1_prot_XP_015631409.1_407 or lcl_NC_029263.1_prot_XP_015650034.1_668

4. 2-oxoglutarate:NAD+ 2-oxidoreductase (CoA-succinylating); (R08549), EC 1.2.1.105
   NAD+ + CoA + alpha-Ketoglutarate, 2-Oxoglutarate -> NADH + CO2, carbon dioxide + H+, proton + Succinyl-CoA  (chloroplast)
   Genes: lcl_NC_029256.1_prot_XP_015625013.1_1882 or lcl_NC_029260.1_prot_XP_015637430.1_596 or lcl_NC_029260.1_prot_XP_025881095.1_595
   Note: Evidence and GPR from Uniprot or BRENDA

Genes: LOC4327423, lcl_NC_029257.1_prot_XP_015627140.1_972, lcl_NC_029266.1_prot_XP_015618050.1_1718, LOC4331547, LOC9270306, lcl_NC_029258.1_prot_XP_015631409.1_407, lcl_NC_029263.1_prot_XP_015650034.1_668, lcl_NC_029256.1_prot_XP_015625013.1_1882, lcl_NC_029260.1_prot_XP_015637430.1_596, lcl_NC_029260.1_prot_XP_025881095.1_595